Citric Acid Cycle in an organism or community that the file does not name
Subsystem of iECED1_1282 (pascalaldo/bigg_models_data), a genome-scale metabolic model of an organism or community that the file does not name. It holds 14 reactions and 20 genes.
The model file names no subsystems; reactions are grouped by the subsystem or pathway that their identifiers have in BiGG, VMH, KEGG or MetaCyc, so a group may be only a fragment of its pathway.

1. fumarate reductase, EC 1.3.99.1
   2-Demethylmenaquinol 8 + Fumarate => 2-Demethylmenaquinone 8 + Succinate  (cytosol)
   Genes: ECED1_4940 and ECED1_4941 and ECED1_4942 and ECED1_4943

2. succinyl-CoA synthetase (ADP-forming), EC 6.2.1.5
   ATP + CoA + Succinate <=> ADP + Phosphate + Succinyl-CoA  (cytosol)
   Genes: ECED1_0697 and ECED1_0698

3. fumarase, EC 4.2.1.2
   Fumarate + H2O <=> L-Malate  (cytosol)
   Genes: ECED1_1811 or ECED1_1810

4. malate dehydrogenase, EC 1.1.1.299, 1.1.1.37
   L-Malate + NAD+ <=> H+ + NADH + Oxaloacetate  (cytosol)
   Genes: ECED1_3886

5. citrate synthase, EC 2.3.3.1, 2.3.3.16, 2.3.3.3
   Acetyl-CoA + H2O + Oxaloacetate => Citrate + CoA + H+  (cytosol)
   Genes: ECED1_0689

6. aconitase (half-reaction A, Citrate hydro-lyase), EC 4.2.1.3
   Citrate <=> cis-Aconitate + H2O  (cytosol)
   Genes: ECED1_0122

7. aconitase (half-reaction B, Isocitrate hydro-lyase), EC 4.2.1.3
   cis-Aconitate + H2O <=> Isocitrate  (cytosol)
   Genes: ECED1_0122

8. isocitrate dehydrogenase (NADP), EC 1.1.1.42
   Isocitrate + NADP+ <=> 2-Oxoglutarate + CO2 + NADPH  (cytosol)
   Genes: ECED1_1280

9. 2-Oxogluterate dehydrogenase, EC 1.2.1.52, 1.2.4.2, 1.8.1.4
   2-Oxoglutarate + CoA + NAD+ => CO2 + NADH + Succinyl-CoA  (cytosol)
   Genes: ECED1_0120 and ECED1_0695 and ECED1_0696

10. Citrate lyase, EC 4.1.3.6
   Citrate => Acetate + Oxaloacetate  (cytosol)
   Genes: (ECED1_0612 and ECED1_0613 and ECED1_0614) and ECED1_0611

11. malate oxidase, EC 1.1.5.4
   L-Malate + O2 <=> Hydrogen peroxide + Oxaloacetate  (cytosol)

12. Malate dehydrogenase (ubiquinone 8 as acceptor)
   L-Malate + Ubiquinone-8 => Oxaloacetate + Ubiquinol-8  (cytosol)
   Genes: ECED1_2676

13. Malate dehydrogenase (menaquinone 8 as acceptor)
   L-Malate + Menaquinone 8 => Menaquinol 8 + Oxaloacetate  (cytosol)
   Genes: ECED1_2676

14. fumarate reductase
   Fumarate + Menaquinol 8 => Menaquinone 8 + Succinate  (cytosol)
   Genes: ECED1_4940 and ECED1_4941 and ECED1_4942 and ECED1_4943